Transport [c, g] in Saccharomyces cerevisiae S288C
Subsystem of Model Exported from COBRA Toolbox (hongzhonglu/yeast_GEM_multi_omics_analysis), a genome-scale metabolic model of Saccharomyces cerevisiae S288C. It holds 15 reactions and 3 genes.

reaction | equation | compartment | EC | gene rule | PMID
GDP-mannose antiport | GDP-alpha-D-mannose (s_0743) + GMP (s_0783) -> GDP-alpha-D-mannose (s_0744) + GMP (s_0782) | cytoplasm | - | VRG4 [YGL225W] | -
GDP-alpha-D-mannose transport | GDP-alpha-D-mannose (s_0743) <-> GDP-alpha-D-mannose (s_0744) | cytoplasm | - | VRG4 [YGL225W] | -
GDP transport | GDP (s_0740) <-> GDP (s_0739) | cytoplasm | - | - | -
H+ diffusion | H+ (s_0794) <-> H+ (s_0797) | cytoplasm | - | - | -
water diffusion | H2O (s_0803) <-> H2O (s_0806) | cytoplasm | - | - | -
ceramide transport | ceramide backbone (s_3721) -> ceramide backbone (s_3722) | cytoplasm | - | - | -
inositol phosphomannosylinositol phosphoceramide transport | inositol phosphomannosylinositol phosphoceramide backbone (s_0859) -> inositol phosphomannosylinositol phosphoceramide backbone (s_3723) | cytoplasm | - | - | -
inositol-P-ceramide transport | inositol-P-ceramide backbone (s_0892) -> inositol-P-ceramide backbone (s_3724) | cytoplasm | - | - | -
mannosylinositol phosphorylceramide transport | mannosylinositol phosphorylceramide backbone (s_1114) -> mannosylinositol phosphorylceramide backbone (s_3725) | cytoplasm | - | - | -
Calcium-transporting ATPase 2 (EC 3.6.3.8) (Golgi Ca(2+)-ATPase) | H2O + Ca(2+) + ATP -> H+ + phosphate + Ca(2+) + ADP | cytoplasm | - | PMR1 [YGL167C] | -
Copper-transporting ATPase (EC 3.6.3.54) (Cu(2+)-ATPase) | ATP + H2O + Cu2(+) -> ADP + H+ + phosphate + Cu2(+) | cytoplasm | - | CCC2 [YDR270W] | -
phosphate transport | phosphate (s_1322) <-> phosphate (s_1325) | cytoplasm | - | - | -
UDP transport | UDP (s_1538) <-> UDP (s_1539) | cytoplasm | - | - | -
UMP transport | UMP (s_1545) <-> UMP (s_1546) | cytoplasm | - | - | -
UDP-N-acetyl-alpha-D-glucosamine transport | UDP-N-acetyl-alpha-D-glucosamine (s_1544) <-> UDP-N-acetyl-alpha-D-glucosamine (s_4025) | cytoplasm | - | - | -

Genes: VRG4, PMR1, CCC2